One subsystem of ModelinRefCondition_phllqne_c (bgoli/cbmpy-dev), a genome-scale metabolic model of an organism or community that the file does not name: 11 reactions.
The model file names no subsystems; reactions are grouped by the subsystem or pathway that their identifiers have in BiGG, VMH, KEGG or MetaCyc, so a group may be only a fragment of its pathway.

1. iron (II) transport via ABC system (periplasm)
   ATP [cytosol] + H2O [cytosol] + Fe2+ [periplasm] -> ADP [cytosol] + H+ [cytosol] + Phosphate [cytosol] + Fe2+ [cytosol]

2. Cobalt (Co+2) ABC transporter (periplasm)
   ATP [cytosol] + H2O [cytosol] + Co2+ [cytosol] -> ADP [cytosol] + H+ [cytosol] + Phosphate [cytosol] + Co2+ [periplasm]

3. sulfate transport via ABC system (periplasm), EC 3.6.3.25
   ATP [cytosol] + H2O [cytosol] + Sulfate [periplasm] -> ADP [cytosol] + H+ [cytosol] + Phosphate [cytosol] + Sulfate [cytosol]

4. sodium transport out via proton antiport (cytoplasm to periplasm)
   H+ [periplasm] + Sodium [cytosol] <-> H+ [cytosol] + Sodium [periplasm]

5. phosphate transport via ABC system (uptake, periplasm), EC 3.6.3.27
   ATP [cytosol] + H2O [cytosol] + Phosphate [periplasm] -> ADP [cytosol] + H+ [cytosol] + 2 Phosphate [cytosol]

6. ammonia ireversible transport (periplasm)
   H+ [periplasm] + Ammonium [periplasm] -> H+ [cytosol] + Ammonium [cytosol]

7. calcium (Ca+2) transport out via proton antiport (periplasm)
   H+ [periplasm] + Calcium [cytosol] -> H+ [cytosol] + Calcium [periplasm]

8. magnesium (+2) transport in via P-type Atpase
   ATP [cytosol] + H2O [cytosol] + magnesium [periplasm] -> ADP [cytosol] + H+ [cytosol] + Phosphate [cytosol] + magnesium [cytosol]

9. molybdate transport via ABC system (periplasm), EC 3.6.3.29
   ATP [cytosol] + H2O [cytosol] + Molybdate [periplasm] -> ADP [cytosol] + H+ [cytosol] + Phosphate [cytosol] + Molybdate [cytosol]

10. Zinc (Zn+2) ABC transporter (periplasm), EC 3.6.3.5
   ATP [cytosol] + H2O [cytosol] + Zinc [cytosol] -> ADP [cytosol] + H+ [cytosol] + Phosphate [cytosol] + Zinc [periplasm]

11. zinc (Zn+2) transport via ABC system (periplasm), EC 3.6.3.5
   ATP [cytosol] + H2O [cytosol] + Zinc [periplasm] -> ADP [cytosol] + H+ [cytosol] + Phosphate [cytosol] + Zinc [cytosol]

Subsystem: Inorganic Ion Transport and Metabolism